Flavonoid biosynthesis in an organism or community that the file does not name
Subsystem of S57_minglc_871_04-11-2021 (andreas-wagner-uzh/community-assembly-2022), a genome-scale metabolic model of an organism or community that the file does not name. It holds 4 reactions.
The model file names no subsystems; reactions are grouped by the subsystem or pathway that their identifiers have in BiGG, VMH, KEGG or MetaCyc, so a group may be only a fragment of its pathway.

1. malonyl-CoA:feruloyl-CoA malonyltransferase (cyclizing) (R07989)
   3 Malonyl-CoA + Feruloyl-CoA => 4 CoA + 3 CO2 + Homoeriodictyol chalcone  (cytosol)

2. 5-deoxyleucocyanidin:NADP+ 4-oxidoreductase (R07999)
   NADPH + H+ + Fustin => NADP + Fisetinin-3,4-diol  (cytosol)

3. cis-3,4-leucopelargonidin:NADP+ 4-oxidoreductase (R03123)
   NADPH + H+ + Aromadendrin => NADP + cis-3,4-Leucopelargonidin  (cytosol)

4. 5-deoxyleucopelargonidin:NADP+ 4-oxidoreductase (R07998)
   NADPH + H+ + Garbanzol => NADP + 5-Deoxyleucopelargonidin  (cytosol)